One subsystem of AGORA2 Lactobacillus casei casei BL23, a genome-scale metabolic model of Lactobacillus casei casei BL23, version 2.01: 6 reactions and 5 genes.
Reactions are grouped by the subsystem they have in other AGORA2 strains.

- Water + O-Phospho-4-hydroxy-L-threonine -> 4-Hydroxy-L-threonine + hydrogenphosphate in the cytoplasm. 4-Hydroxy-L-threonine synthase (EC 4.2.3.1), encoded by 543734.4.peg.2218. MetaNetX MNXR239.
- D-Erythrose 4-phosphate + Water + Nicotinamide adenine dinucleotide <-> 4-Phospho-D-erythronate + 2 proton + Nicotinamide adenine dinucleotide - reduced in the cytoplasm. Erythrose 4-phosphate dehydrogenase (EC 1.2.1.72), encoded by 543734.4.1524.peg. MetaNetX MNXR1822.
- 4-Phospho-D-erythronate + Nicotinamide adenine dinucleotide <-> proton + Nicotinamide adenine dinucleotide - reduced + 2-Oxo-3-hydroxy-4-phosphobutanoate in the cytoplasm. Erythronate 4-phosphate (4per) dehydrogenase (EC 1.1.1.290), encoded by 543734.4.1605_4.peg. MetaNetX MNXR4160.
- ATP + Pyridoxamine -> ADP + proton + Pyridoxamine 5-phosphate in the cytoplasm. Pyridoxamine Kinase (EC 2.7.1.35), encoded by 543734.4.peg.645. Rhea 25107; KEGG R02493; MetaNetX MNXR103357.
- ATP + Pyridoxal -> ADP + proton + Pyridoxal 5-phosphate in the cytoplasm. Pyridoxal Kinase (EC 2.7.1.35), encoded by 543734.4.645_11.peg. Rhea 10227; KEGG R00174; MetaNetX MNXR103361.
- ATP + Pyridoxine -> ADP + proton + Pyridoxine 5-phosphate in the cytoplasm. Pyridoxine Kinase (EC 2.7.1.35), encoded by 543734.4.peg.645. Rhea 25111; KEGG R01909; MetaNetX MNXR103362.

Subsystem: Vitamin B6 metabolism